One subsystem of Path2Models BMID000000140935, a genome-scale metabolic model of Oceanobacillus iheyensis (strain DSM 14371 / JCM 11309 / KCTC 3954 / HTE831): 90 reactions and 103 genes.
The model assigns no subsystems; reactions are grouped by the KEGG pathway of their KEGG reaction, so a group may be only a fragment of its pathway. Arrows are two-way because the pipeline did not curate directions.

1. ATP:pyruvate 2-O-phosphotransferase, EC 2.7.1.40
   pyruvate + ATP <-> H(+) + ADP + phosphoenolpyruvate  (intracellular)
   Genes: OB2171 or OB1787 or MetaCyc_GI2A_2252_MONOMER

2. GTP:pyruvate 2-O-phosphotransferase, EC 2.7.1.40
   H(+) + pyruvate + GTP <-> H(+) + GDP(2-) + phosphoenolpyruvate  (intracellular)
   Genes: OB2171 or OB1787

3. 2'-Deoxyguanosine 5'-diphosphate:oxidized-thioredoxin 2'-oxidoreductase, EC 1.17.4.1
   thioredoxin + GDP(2-) <-> thioredoxin disulfide + H2O + dGDP  (intracellular)
   Genes: OB3087 or OB3089

4. ATP:dGMP phosphotransferase, EC 2.7.4.12, 2.7.4.8
   dGDP + ADP <-> ATP + dGMP(2-)  (intracellular)
   Genes: OB1502

5. ATP:deoxyguanosine 5'-phosphotransferase, EC 2.7.1.113, 2.7.1.74
   H(+) + dGMP(2-) + ADP <-> ATP + 2'-deoxyguanosine  (intracellular)
   Genes: OB0016 or OB0015

6. Deoxyguanosine:orthophosphate ribosyltransferase, EC 2.4.2.1, 2.4.2.4
   guanine + 2-deoxy-alpha-D-ribose 1-phosphate(2-) <-> 2'-deoxyguanosine + phosphate  (intracellular)
   Genes: OB1845 or OB2345

7. 2'-Deoxyguanosine 5'-monophosphate phosphohydrolase, EC 3.1.3.2, 3.1.3.31, 3.1.3.5, 3.1.3.6, 3.6.1.11
   H2O + dGMP(2-) <-> 2'-deoxyguanosine + phosphate  (intracellular)
   Genes: OB0015

8. 2'-Deoxyguanosine 5'-triphosphate diphosphohydrolase, EC 3.5.4.25, 3.6.1.-, 3.6.1.19, 3.6.1.23, 3.6.1.55, 3.6.1.56
   H2O + dGTP(3-) <-> H(+) + diphosphate(3-) + dGMP(2-)  (intracellular)
   Genes: OB2105

9. 5-phosphoribosylamine:diphosphate phospho-alpha-D-ribosyltransferase (glutamate-amidating), EC 2.4.2.14
   H2O + L-glutamine zwitterion + 5-phosphoribosyl diphosphate <-> diphosphate(3-) + 5-phosphonato-D-ribosylaminium(1-) + L-glutamate  (intracellular)
   Genes: OB0746 or MetaCyc_GI2A_811_MONOMER

10. Xanthosine-5'-phosphate:L-glutamine amido-ligase (AMP-forming), EC 6.3.4.1, 6.3.5.2
   H2O + 5'-xanthylate(2-) + ATP + L-glutamine zwitterion <-> 2 H(+) + diphosphate(3-) + GMP(3-) + AMP + L-glutamate  (intracellular)
   Genes: OB0716 or MetaCyc_GI2A_781_MONOMER

11. 5'-Phosphoribosylformylglycinamide:L-glutamine amido-ligase (ADP-forming), EC 6.3.5.3
   H2O + ATP + L-glutamine zwitterion + N(2)-formyl-N(1)-(5-phospho-D-ribosyl)glycinamide(2-) <-> H(+) + 2-(Formamido)-N1-(5-prime-phosphoribosyl)acetamidine + ADP + L-glutamate + phosphate  (intracellular)
   Genes: OB0743 or OB0744 or OB0745 or MetaCyc_GI2A_809_MONOMER or MetaCyc_GI2A_810_MONOMER

12. 2-(Formamido)-N1-(5-phosphoribosyl)acetamidine cyclo-ligase (ADP-forming), EC 6.3.3.1
   H(+) + ATP + 2-(Formamido)-N1-(5-prime-phosphoribosyl)acetamidine <-> H(+) + 5-amino-1-(5-phosphonato-D-ribosyl)imidazol-3-ium + ADP + phosphate  (intracellular)
   Genes: OB0747 or MetaCyc_GI2A_812_MONOMER

13. 5-amino-1-(5-phospho-D-ribosyl)imidazole:carbon-dioxide ligase (ADP-forming), EC 6.3.4.18
   2 H(+) + 5-carboxylatoamino-1-(5-O-phosphonato-D-ribosyl)imidazole(3-) + ADP + phosphate <-> ATP + 5-amino-1-(5-phosphonato-D-ribosyl)imidazol-3-ium + bicarbonate  (intracellular)
   Genes: OB0740 or MetaCyc_GI2A_805_MONOMER

14. 1-(5-phospho-D-ribosyl)-5-amino-4-imidazolecarboxylate carboxy-lyase, EC 4.1.1.21
   2 H(+) + 5-amino-1-(5-phosphonato-D-ribosyl)imidazole-4-carboxylate <-> CO(2) + 5-amino-1-(5-phosphonato-D-ribosyl)imidazol-3-ium  (intracellular)
   Genes: MetaCyc_GI2A_804_MONOMER or MetaCyc_GI2A_805_MONOMER

15. allantoate amidinohydrolase (decarboxylating), EC 3.5.3.9
   2 H(+) + H2O + allantoate <-> CO(2) + NH4(+) + (S)-2-ureidoglycine  (intracellular)
   Genes: OB3444 or MetaCyc_GI2A_3375_MONOMER or MetaCyc_GI2A_3535_MONOMER

16. Ureidoglycine aminohydrolase, EC 3.5.3.-, 3.5.3.9
   H2O + (S)-2-ureidoglycine <-> NH4(+) + (-)-ureidoglycolate  (intracellular)

17. Adenine aminohydrolase, EC 3.5.4.2
   H(+) + adenine + H2O <-> NH4(+) + hypoxanthine  (intracellular)
   Genes: OB0751 or OB1030 or MetaCyc_GI2A_816_MONOMER or MetaCyc_GI2A_1106_MONOMER

18. Deoxyinosine:orthophosphate ribosyltransferase, EC 2.4.2.1, 2.4.2.4
   hypoxanthine + 2-deoxy-alpha-D-ribose 1-phosphate(2-) <-> phosphate + 2'-deoxyinosine  (intracellular)
   Genes: OB1845 or OB2345

19. Deoxyadenosine aminohydrolase, EC 3.5.4.17, 3.5.4.4
   H(+) + H2O + 2'-deoxyadenosine <-> NH4(+) + 2'-deoxyinosine  (intracellular)

20. inosine-5'-phosphate:NADP+ oxidoreductase (aminating), EC 1.6.6.8, 1.7.1.7
   2 H(+) + GMP(3-) + NADPH <-> IMP(2-) + NH4(+) + NADP(+)  (intracellular)
   Genes: OB1310 or MetaCyc_GI2A_1390_MONOMER

21. IMP:L-aspartate ligase (GDP-forming), EC 6.3.4.4
   H(+) + IMP(2-) + L-aspartate(1-) + GTP <-> 2 H(+) + GDP(2-) + N(6)-(1,2-dicarboxylatoethyl)-AMP(4-) + phosphate  (intracellular)
   Genes: OB3453 or MetaCyc_GI2A_3544_MONOMER

22. N6-(1,2-dicarboxyethyl)AMP AMP-lyase (fumarate-forming), EC 4.3.2.2
   AMP + fumarate(2-) <-> N(6)-(1,2-dicarboxylatoethyl)-AMP(4-)  (intracellular)
   Genes: OB0741 or MetaCyc_GI2A_806_MONOMER

23. ATP:GMP phosphotransferase, EC 2.7.4.8
   H(+) + GMP(3-) + ATP <-> GDP(2-) + ADP  (intracellular)
   Genes: OB1502 or MetaCyc_GI2A_1580_MONOMER

24. polyribonucleotide:phosphate guanylyltransferase, EC 2.7.7.8
   A 3'-phosphopolynucleotide + phosphate <-> GDP(2-) + A 3'-phosphopolynucleotide  (intracellular)
   Genes: OB1604

25. polyribonucleotide:phosphate adenylyltransferase, EC 2.7.7.8
   A 3'-phosphopolynucleotide + phosphate <-> A 3'-phosphopolynucleotide + ADP  (intracellular)
   Genes: OB1604

26. ATP:polynucleotide adenylyltransferase, EC 2.7.7.19, 2.7.7.48, 2.7.7.6
   ATP + A 3'-phosphopolynucleotide <-> diphosphate(3-) + A 3'-phosphopolynucleotide  (intracellular)
   Genes: OB0112 or OB0113 or OB0145 or OB1503 or OB3008

27. GTP:RNA guanylyltransferase (DNA-directed), EC 2.7.7.48, 2.7.7.6
   A 3'-phosphopolynucleotide + GTP <-> diphosphate(3-) + A 3'-phosphopolynucleotide  (intracellular)
   Genes: OB0112 or OB0113 or OB0145 or OB1503 or OB3008

28. Deoxyadenosine 5'-triphosphate:DNA deoxynucleotidyltransferase (DNA-directed), EC 2.7.7.7
   diphosphate(3-) + DNA <-> dATP + DNA  (intracellular)
   Genes: OB0002 or OB0029 or OB0039 or OB1057 or OB1593 or OB1977 or OB2163 or OB2177

29. ATP:dADP phosphotransferase, EC 2.7.4.6
   ATP + dADP <-> dATP + ADP  (intracellular)
   Genes: OB1787 or OB2171 or MetaCyc_GI2A_1864_MONOMER

30. dATP:pyruvate 2-O-phosphotransferase, EC 2.7.1.40
   pyruvate + dATP <-> H(+) + dADP + phosphoenolpyruvate  (intracellular)
   Genes: OB2171 or OB1787

31. 2'-Deoxyadenosine 5'-diphosphate:oxidized-thioredoxin 2'-oxidoreductase, EC 1.17.4.1
   thioredoxin + ADP <-> thioredoxin disulfide + H2O + dADP  (intracellular)
   Genes: OB3087 or OB3089 or MetaCyc_GI2A_3177_MONOMER or MetaCyc_GI2A_3179_MONOMER

32. ATP:dAMP phosphotransferase, EC 2.7.4.11, 2.7.4.3
   dADP + ADP <-> ATP + dAMP  (intracellular)
   Genes: OB0140

33. ATP:deoxyadenosine 5'-phosphotransferase, EC 2.7.1.74, 2.7.1.76
   H(+) + dAMP + ADP <-> ATP + 2'-deoxyadenosine  (intracellular)
   Genes: OB0015

34. Deoxyadenosine:orthophosphate ribosyltransferase, EC 2.4.2.1, 2.4.2.4
   adenine + 2-deoxy-alpha-D-ribose 1-phosphate(2-) <-> 2'-deoxyadenosine + phosphate  (intracellular)
   Genes: OB1845 or OB2345

35. 2'-Deoxyadenosine 5'-monophosphate phosphohydrolase, EC 3.1.3.5
   H2O + dAMP <-> 2'-deoxyadenosine + phosphate  (intracellular)
   Genes: OB0015

36. dGTP:pyruvate 2-O-phosphotransferase, EC 2.7.1.40
   pyruvate + dGTP(3-) <-> H(+) + dGDP + phosphoenolpyruvate  (intracellular)
   Genes: OB2171 or OB1787

37. ATP:dGDP phosphotransferase, EC 2.7.4.6
   H(+) + ATP + dGDP <-> dGTP(3-) + ADP  (intracellular)
   Genes: OB1787 or OB2171 or MetaCyc_GI2A_1864_MONOMER

38. Deoxyguanosine 5'-triphosphate:DNA deoxynucleotidyltransferase (DNA-directed), EC 2.7.7.7
   diphosphate(3-) + DNA <-> dGTP(3-) + DNA  (intracellular)
   Genes: OB0002 or OB0029 or OB0039 or OB1057 or OB1593 or OB1977 or OB2163 or OB2177

39. AMP:diphosphate phospho-D-ribosyltransferase, EC 2.4.2.7, 2.4.2.8
   adenine + 5-phosphoribosyl diphosphate <-> diphosphate(3-) + AMP  (intracellular)
   Genes: OB2025 or MetaCyc_GI2A_2105_MONOMER

40. Xanthosine-5'-phosphate:ammonia ligase (AMP-forming), EC 6.3.4.1, 6.3.5.2
   2 H(+) + diphosphate(3-) + GMP(3-) + AMP <-> NH4(+) + 5'-xanthylate(2-) + ATP  (intracellular)
   Genes: OB0716 or MetaCyc_GI2A_781_MONOMER

41. Guanine aminohydrolase, EC 3.5.4.3
   H(+) + H2O + guanine <-> NH4(+) + 9H-xanthine  (intracellular)
   Genes: MetaCyc_GI2A_430_MONOMER

42. Adenosine aminohydrolase, EC 3.5.4.4
   H(+) + H2O + adenosine <-> NH4(+) + inosine  (intracellular)

43. inosine:phosphate alpha-D-ribosyltransferase, EC 2.4.2.1, 2.4.2.15, 2.4.2.44
   hypoxanthine + alpha-D-ribose 1-phosphate(2-) <-> inosine + phosphate  (intracellular)
   Genes: OB1845 or OB2345

44. R04857, EC 3.5.3.-
   H(+) + H(+) + H2O + 4-ureido-5-imidazole carboxylate <-> CO(2) + NH4(+) + 5-Amino-4-imidazole carboxylate  (intracellular)

45. R04732, EC 4.1.1.-
   H(+) + CO(2) + 4-aminoimidazole <-> H(+) + 5-Amino-4-imidazole carboxylate  (intracellular)

46. ATP:carbamate phosphotransferase, EC 2.7.2.2
   2 H(+) + carbamoyl phosphate(2-) + ADP <-> CO(2) + NH4(+) + ATP  (intracellular)

47. Xanthosine:orthophosphate ribosyltransferase, EC 2.4.2.-, 2.4.2.1
   9H-xanthine + alpha-D-ribose 1-phosphate(2-) <-> xanthosine + phosphate  (intracellular)
   Genes: OB1845 or OB2345 or MetaCyc_GI2A_1920_MONOMER or MetaCyc_GI2A_2428_MONOMER

48. Xanthosine 5'-phosphate phosphohydrolase, EC 3.1.3.5
   H2O + 5'-xanthylate(2-) <-> xanthosine + phosphate  (intracellular)
   Genes: MetaCyc_GI2A_545_MONOMER

49. XMP:pyrophosphate phosphoribosyltransferase, EC 2.4.2.22, 2.4.2.8
   9H-xanthine + 5-phosphoribosyl diphosphate <-> diphosphate(3-) + 5'-xanthylate(2-)  (intracellular)
   Genes: OB0078 or OB1061 or MetaCyc_GI2A_1136_MONOMER

50. IMP:diphosphate phospho-D-ribosyltransferase, EC 2.4.2.8
   hypoxanthine + 5-phosphoribosyl diphosphate <-> diphosphate(3-) + IMP(2-)  (intracellular)
   Genes: OB0078 or MetaCyc_GI2A_81_MONOMER

51. IMP:NAD+ oxidoreductase, EC 1.1.1.205
   H(+) + NADH(2-) + 5'-xanthylate(2-) <-> IMP(2-) + H2O + NAD(+)  (intracellular)
   Genes: OB0010 or MetaCyc_GI2A_10_MONOMER

52. Inosine 5'-triphosphate pyrophosphohydrolase, EC 3.6.1.-, 3.6.1.19, 3.6.1.8
   H2O + ITP(3-) <-> H(+) + diphosphate(3-) + IMP(2-)  (intracellular)
   Genes: OB2105

53. IMP 1,2-hydrolase (decyclizing), EC 2.1.2.3, 3.5.4.10
   IMP(2-) + H2O <-> 5-formamido-1-(5-phospho-D-ribosyl)imidazole-4-carboxamide(2-)  (intracellular)
   Genes: OB0749 or MetaCyc_GI2A_814_MONOMER

54. 10-Formyltetrahydrofolate:5'-phosphoribosyl-5-amino-4-imidazolecarboxamide formyltransferase, EC 2.1.2.3
   10-formyltetrahydrofolate(2-) + 5-amino-1-(5-phospho-D-ribosyl)imidazole-4-carboxamide(2-) <-> 5-formamido-1-(5-phospho-D-ribosyl)imidazole-4-carboxamide(2-) + (6S)-5,6,7,8-tetrahydrofolate  (intracellular)
   Genes: OB0749 or OB0748 or MetaCyc_GI2A_814_MONOMER

55. 5-formaminoimidazole-4-carboxamide-1-beta-D-ribofuranosyl 5'-monophosphate synthetase, EC 6.3.4.-
   ATP + 5-amino-1-(5-phospho-D-ribosyl)imidazole-4-carboxamide(2-) + formate <-> 5-formamido-1-(5-phospho-D-ribosyl)imidazole-4-carboxamide(2-) + ADP + phosphate  (intracellular)
   Genes: OB0749

56. 10-Formyltetrahydrofolate:5'-phosphoribosylglycinamide formyltransferase, EC 2.1.2.2
   H(+) + N(2)-formyl-N(1)-(5-phospho-D-ribosyl)glycinamide(2-) + (6S)-5,6,7,8-tetrahydrofolate <-> 10-formyltetrahydrofolate(2-) + N(1)-(5-phospho-D-ribosyl)glycinamide(1-)  (intracellular)
   Genes: OB0748 or OB0749 or MetaCyc_GI2A_813_MONOMER

57. 5-Phospho-D-ribosylamine:glycine ligase (ADP-forming), EC 6.3.4.13
   H(+) + N(1)-(5-phospho-D-ribosyl)glycinamide(1-) + ADP + phosphate <-> glycine + ATP + 5-phosphonato-D-ribosylaminium(1-)  (intracellular)
   Genes: OB0750 or MetaCyc_GI2A_815_MONOMER

58. 5-Formiminotetrahydrofolate:glycine N-formiminotransferase, EC 2.1.2.4
   glycine + 5-formimidoyltetrahydrofolate(2-) <-> N-formimidoylglycine zwitterion + (6S)-5,6,7,8-tetrahydrofolate  (intracellular)
   Genes: MetaCyc_GI2A_2984_MONOMER

59. 5'-Inosinate phosphoribohydrolase, EC 3.2.2.12
   hypoxanthine + D-ribose 5-phosphate <-> IMP(2-) + H2O  (intracellular)
   Genes: OB0078

60. GMP:diphosphate 5-phospho-alpha-D-ribosyltransferase, EC 2.4.2.22, 2.4.2.7, 2.4.2.8
   guanine + 5-phosphoribosyl diphosphate <-> diphosphate(3-) + GMP(3-)  (intracellular)
   Genes: OB0078 or OB1061 or OB2025 or MetaCyc_GI2A_81_MONOMER

61. GTP diphosphohydrolase (diphosphate-forming), EC 3.5.4.25, 3.6.1.19, 3.6.1.55, 3.6.1.8, 3.6.1.9
   H2O + GTP <-> H(+) + diphosphate(3-) + GMP(3-)  (intracellular)
   Genes: OB2105

62. ATP:sulfate adenylyltransferase, EC 2.7.7.4
   H(+) + ATP + sulfate <-> diphosphate(3-) + adenosine 5'-phosphosulfate  (intracellular)
   Genes: OB1659 or MetaCyc_GI2A_1738_MONOMER

63. ATP:adenylylsulfate 3'-phosphotransferase, EC 2.7.1.25
   H(+) + 3'-phosphoadenosine-5'-phosphosulfate + ADP <-> adenosine 5'-phosphosulfate + ATP  (intracellular)
   Genes: OB1661 or MetaCyc_GI2A_1740_MONOMER

64. XTP pyrophosphohydrolase, EC 3.6.1.-, 3.6.1.19
   H(+) + diphosphate(3-) + 5'-xanthylate(2-) <-> XTP(3-) + H2O  (intracellular)
   Genes: OB2105

65. 2'-Deoxyinosine-5'-triphosphate pyrophosphohydrolase, EC 3.6.1.-, 3.6.1.19
   dITP + H2O <-> H(+) + diphosphate(3-) + dIMP  (intracellular)
   Genes: OB2105

66. 1-(5'-Phosphoribosyl)-5-amino-4-imidazolecarboxamide:pyrophosphate phosphoribosyltransferase, EC 2.4.2.7
   5-phosphoribosyl diphosphate + 5-amino-4-imidazolecarboxyamide <-> diphosphate(3-) + 5-amino-1-(5-phospho-D-ribosyl)imidazole-4-carboxamide(2-)  (intracellular)
   Genes: OB2025

67. 1-(5'-Phosphoribosyl)-5-amino-4-(N-succinocarboxamide)-imidazole AMP-lyase, EC 4.3.2.2
   (2S)-2-[5-amino-1-(5-O-phosphonato-beta-D-ribosyl)imidazole-4-carboxamido]succinate <-> 5-amino-1-(5-phospho-D-ribosyl)imidazole-4-carboxamide(2-) + fumarate(2-)  (intracellular)
   Genes: OB0741 or MetaCyc_GI2A_806_MONOMER

68. guanosine-3',5'-bis(diphosphate) 3'-diphosphohydrolase, EC 3.1.7.2
   H(+) + guanosine 3',5'-bis(diphosphate) + H2O <-> diphosphate(3-) + GDP(2-)  (intracellular)
   Genes: MetaCyc_GI2A_2104_MONOMER

69. ATP:GDP phosphotransferase, EC 2.7.4.6, 2.7.4.8
   H(+) + GTP + ADP <-> ATP + GDP(2-)  (intracellular)
   Genes: OB1787 or OB2171 or MetaCyc_GI2A_1864_MONOMER

70. GTP phosphohydrolase, EC 3.6.1.15, 3.6.1.3, 3.6.1.5, 3.6.5.-, 3.6.5.1, 3.6.5.2, 3.6.5.3, 3.6.5.4, 3.6.5.5, 3.6.5.6, 3.6.5.n1
   H(+) + H2O + GTP <-> H(+) + GDP(2-) + phosphate  (intracellular)
   Genes: MetaCyc_GI2A_2122_MONOMER or MetaCyc_GI2A_147_MONOMER

71. R02141, EC 3.5.2.-
   H(+) + 4-ureido-5-imidazole carboxylate <-> 9H-xanthine + H2O  (intracellular)

72. ATP:D-ribose-5-phosphate diphosphotransferase, EC 2.7.6.1
   H(+) + AMP + 5-phosphoribosyl diphosphate <-> ATP + D-ribose 5-phosphate  (intracellular)
   Genes: OB0059 or MetaCyc_GI2A_61_MONOMER

73. D-Ribose 1,5-phosphomutase, EC 5.4.2.2, 5.4.2.7
   alpha-D-ribose 1-phosphate(2-) <-> D-ribose 5-phosphate  (intracellular)
   Genes: OB1846 or OB3037 or MetaCyc_GI2A_1921_MONOMER

74. ADP-ribose ribophosphohydrolase, EC 3.6.1.-, 3.6.1.13, 3.6.1.21, 3.6.1.53
   H2O + ADP-D-ribose <-> 2 H(+) + AMP + D-ribose 5-phosphate  (intracellular)
   Genes: OB1851 or MetaCyc_GI2A_1926_MONOMER

75. 1-(5-Phosphoribosyl)-5-amino-4-carboxyimidazole:L-aspartate ligase (ADP-forming), EC 6.3.2.6
   H(+) + (2S)-2-[5-amino-1-(5-O-phosphonato-beta-D-ribosyl)imidazole-4-carboxamido]succinate + ADP + phosphate <-> ATP + L-aspartate(1-) + 5-amino-1-(5-phosphonato-D-ribosyl)imidazole-4-carboxylate  (intracellular)
   Genes: OB0742 or MetaCyc_GI2A_807_MONOMER

76. 5-carboxyamino-1-(5-phospho-D-ribosyl)imidazole carboxymutase, EC 5.4.99.18
   5-amino-1-(5-phosphonato-D-ribosyl)imidazole-4-carboxylate <-> 5-carboxylatoamino-1-(5-O-phosphonato-D-ribosyl)imidazole(3-)  (intracellular)
   Genes: OB0739 or MetaCyc_GI2A_804_MONOMER

77. ATP:ADP phosphatransferase, EC 2.4.2.12, 2.7.4.6, 3.6.4.10
   ATP + ADP <-> ATP + ADP  (intracellular)
   Genes: OB1787 or OB2171

78. ATP:AMP phosphotransferase, EC 2.7.4.3
   AMP + ATP <-> 2 ADP  (intracellular)
   Genes: OB0140 or MetaCyc_GI2A_170_MONOMER

79. ATP:IDP phosphotransferase, EC 2.7.4.6
   H(+) + ATP + IDP <-> ITP(3-) + ADP  (intracellular)
   Genes: OB1787

80. P1,P4-bis(5'-adenosyl)-tetraphosphate nucleotidebisphosphohydrolase, EC 3.6.1.41
   2 H(+) + 2 ADP <-> P(1),P(4)-bis(5'-adenosyl) tetraphosphate(4-) + H2O  (intracellular)
   Genes: OB1223 or MetaCyc_GI2A_1297_MONOMER

81. ATP:dIDP phosphotransferase, EC 2.7.4.6
   dIDP + ATP <-> dITP + ADP  (intracellular)
   Genes: OB1787

82. ATP:adenosine 5'-phosphotransferase, EC 2.7.1.20, 2.7.1.74
   H(+) + AMP + ADP <-> adenosine + ATP  (intracellular)
   Genes: OB0015

83. Adenosine:phosphate alpha-D-ribosyltransferase, EC 2.4.2.1, 2.4.2.28
   adenosine + phosphate <-> adenine + alpha-D-ribose 1-phosphate(2-)  (intracellular)
   Genes: OB1845 or OB2345

84. Adenosine ribohydrolase, EC 3.2.2.1, 3.2.2.7, 3.2.2.8
   H2O + adenosine <-> adenine + beta-D-ribose  (intracellular)
   Genes: OB1845 or OB2345

85. guanosine:phosphate alpha-D-ribosyltransferase, EC 2.4.2.1, 2.4.2.15
   guanine + alpha-D-ribose 1-phosphate(2-) <-> guanosine + phosphate  (intracellular)
   Genes: OB1845 or OB2345 or MetaCyc_GI2A_1920_MONOMER or MetaCyc_GI2A_2428_MONOMER

86. Adenosine 5'-monophosphate phosphohydrolase, EC 3.1.3.1, 3.1.3.2, 3.1.3.31, 3.1.3.5, 3.1.3.6, 3.6.1.11, 3.6.1.5, 3.6.1.9
   adenosine + phosphate <-> AMP + H2O  (intracellular)
   Genes: OB0015

87. ATP phosphohydrolase, EC 3.6.3.6
   H2O + ATP <-> H(+) + ADP + phosphate  (intracellular)
   Genes: MetaCyc_GI2A_85_MONOMER or MetaCyc_GI2A_3352_MONOMER or MetaCyc_GI2A_3353_MONOMER

88. guanosine 3'-diphosphate 5'-triphosphate 5'-phosphohydrolase, EC 3.6.1.11, 3.6.1.40
   2 H(+) + guanosine 3',5'-bis(diphosphate) + phosphate <-> H(+) + guanosine 3'-diphosphate 5'-triphosphate + H2O  (intracellular)

89. ATP:GTP 3'-diphosphotransferase, EC 2.7.6.5
   H(+) + AMP + guanosine 3'-diphosphate 5'-triphosphate <-> ATP + GTP  (intracellular)
   Genes: OB1220 or OB2024 or MetaCyc_GI2A_1294_MONOMER or MetaCyc_GI2A_2104_MONOMER

90. Allantoin amidohydrolase, EC 3.5.2.5
   H2O + Allantoin <-> H(+) + allantoate  (intracellular)
   Genes: MetaCyc_GI2A_1567_MONOMER

Genes: OB2171, OB1787, MetaCyc_GI2A_2252_MONOMER, OB0059, MetaCyc_GI2A_61_MONOMER, OB1846, OB3037, MetaCyc_GI2A_1921_MONOMER, OB3087, OB3089, OB3444, MetaCyc_GI2A_3375_MONOMER, MetaCyc_GI2A_3535_MONOMER, OB0746, MetaCyc_GI2A_811_MONOMER, OB0750, MetaCyc_GI2A_815_MONOMER, OB0748, OB0749, MetaCyc_GI2A_813_MONOMER, OB0747, MetaCyc_GI2A_812_MONOMER, MetaCyc_GI2A_814_MONOMER, OB0741, MetaCyc_GI2A_806_MONOMER, OB0742, MetaCyc_GI2A_807_MONOMER, OB1604, OB0112, OB0113, OB0145, OB1503, OB3008, OB0002, OB0029, OB0039, OB1057, OB1593, OB1977, OB2163, OB2177, MetaCyc_GI2A_1864_MONOMER, MetaCyc_GI2A_3177_MONOMER, MetaCyc_GI2A_3179_MONOMER, OB0140, MetaCyc_GI2A_170_MONOMER, OB3453, MetaCyc_GI2A_3544_MONOMER, OB2025, MetaCyc_GI2A_2105_MONOMER, OB1845, OB2345, MetaCyc_GI2A_1920_MONOMER, MetaCyc_GI2A_2428_MONOMER, OB0751, OB1030, MetaCyc_GI2A_816_MONOMER, MetaCyc_GI2A_1106_MONOMER, OB1310, MetaCyc_GI2A_1390_MONOMER, OB0010, MetaCyc_GI2A_10_MONOMER, OB0716, MetaCyc_GI2A_781_MONOMER, OB0078, MetaCyc_GI2A_81_MONOMER, OB1061, MetaCyc_GI2A_1136_MONOMER, OB1502, MetaCyc_GI2A_1580_MONOMER, OB1220, OB2024, MetaCyc_GI2A_1294_MONOMER, MetaCyc_GI2A_2104_MONOMER, OB1223, MetaCyc_GI2A_1297_MONOMER, OB1659, MetaCyc_GI2A_1738_MONOMER, OB1661, MetaCyc_GI2A_1740_MONOMER, OB0743, OB0744, OB0745, MetaCyc_GI2A_809_MONOMER, MetaCyc_GI2A_810_MONOMER, OB2105, OB0016, OB0015, OB1851, MetaCyc_GI2A_1926_MONOMER, OB0740, MetaCyc_GI2A_805_MONOMER, OB0739, MetaCyc_GI2A_804_MONOMER, MetaCyc_GI2A_430_MONOMER, MetaCyc_GI2A_85_MONOMER, MetaCyc_GI2A_3352_MONOMER, MetaCyc_GI2A_3353_MONOMER, MetaCyc_GI2A_1567_MONOMER, MetaCyc_GI2A_2984_MONOMER, MetaCyc_GI2A_2122_MONOMER, MetaCyc_GI2A_147_MONOMER, MetaCyc_GI2A_545_MONOMER

Subsystem: Purine metabolism